# Metabolic pathways - Cucumis melo (muskmelon) (part 1 of 13)
KEGG pathway cmo01100
Organism: Cucumis melo (muskmelon) (Eukaryotes > Plants > Eudicots > Cucumber family)
Genes are placed on KEGG's reference pathway by orthology. The organism may not use every step.
Class: Pathway map

Fatty acid biosynthesis, elongation (module M00083, complete in this genome):
1. Acetyl-[acyl-carrier protein] + Malonyl-[acyl-carrier protein] <=> Acetoacetyl-[acp]. Acetyl-[acyl-carrier protein] + Malonyl-[acyl-carrier protein] <=> Acetoacetyl-[acp] + CO2 + Acyl-carrier protein (R04355, EC 2.3.1.179). Catalysed by 3-oxoacyl-[acyl-carrier-protein] synthase II: 103487541, 103492394, 103496342.
2. Acetoacetyl-[acp] <=> (3R)-3-Hydroxybutanoyl-[acyl-carrier protein]. (3R)-3-Hydroxybutanoyl-[acyl-carrier protein] + NADP+ <=> Acetoacetyl-[acp] + NADPH + H+ (R04533, EC 1.1.1.100). Catalysed by 3-oxoacyl-[acyl-carrier protein] reductase: 103485974, 103487756, 103502971, 103502973.
3. (3R)-3-Hydroxybutanoyl-[acyl-carrier protein] <=> But-2-enoyl-[acyl-carrier protein]. (3R)-3-Hydroxybutanoyl-[acyl-carrier protein] <=> But-2-enoyl-[acyl-carrier protein] + H2O (R04428, EC 4.2.1.59). Catalysed by 3-hydroxyacyl-[acyl-carrier-protein] dehydratase: 103494410.
4. But-2-enoyl-[acyl-carrier protein] <=> Butyryl-[acp]. Butyryl-[acp] + NAD+ <=> But-2-enoyl-[acyl-carrier protein] + NADH + H+ (R04429, EC 1.3.1.9). Catalysed by enoyl-[acyl-carrier protein] reductase I: 103491549, 103492498. Alternatively: Butyryl-[acp] + NADP+ <=> But-2-enoyl-[acyl-carrier protein] + NADPH + H+ (R04430, EC 1.3.1.10, 1.3.1.-). Catalysed by enoyl-[acyl-carrier protein] reductase I: 103491549, 103492498; mitochondrial enoyl-[acyl-carrier protein] reductase / trans-2-enoyl-CoA reductase: 103502939.
5. Butyryl-[acp] + Malonyl-[acyl-carrier protein] <=> 3-Oxohexanoyl-[acp]. Butyryl-[acp] + Malonyl-[acyl-carrier protein] <=> 3-Oxohexanoyl-[acp] + CO2 + Acyl-carrier protein (R04952, EC 2.3.1.179). Catalysed by 3-oxoacyl-[acyl-carrier-protein] synthase II: 103487541, 103492394, 103496342.
6. 3-Oxohexanoyl-[acp] <=> (3R)-3-Hydroxyhexanoyl-[acyl-carrier protein]. (3R)-3-Hydroxyhexanoyl-[acyl-carrier protein] + NADP+ <=> 3-Oxohexanoyl-[acp] + NADPH + H+ (R04953, EC 1.1.1.100). Catalysed by 3-oxoacyl-[acyl-carrier protein] reductase: 103485974, 103487756, 103502971, 103502973.
7. (3R)-3-Hydroxyhexanoyl-[acyl-carrier protein] <=> trans-Hex-2-enoyl-[acp]. (3R)-3-Hydroxyhexanoyl-[acyl-carrier protein] <=> trans-Hex-2-enoyl-[acp] + H2O (R04954, EC 4.2.1.59). Catalysed by 3-hydroxyacyl-[acyl-carrier-protein] dehydratase: 103494410.
8. trans-Hex-2-enoyl-[acp] <=> Hexanoyl-[acp]. Hexanoyl-[acp] + NAD+ <=> trans-Hex-2-enoyl-[acp] + NADH + H+ (R04955, EC 1.3.1.9). Catalysed by enoyl-[acyl-carrier protein] reductase I: 103491549, 103492498. Alternatively: Hexanoyl-[acp] + NADP+ <=> trans-Hex-2-enoyl-[acp] + NADPH + H+ (R04956, EC 1.3.1.10, 1.3.1.-). Catalysed by enoyl-[acyl-carrier protein] reductase I: 103491549, 103492498; mitochondrial enoyl-[acyl-carrier protein] reductase / trans-2-enoyl-CoA reductase: 103502939.
9. Hexanoyl-[acp] + Malonyl-[acyl-carrier protein] <=> 3-Oxooctanoyl-[acp]. Hexanoyl-[acp] + Malonyl-[acyl-carrier protein] <=> 3-Oxooctanoyl-[acp] + CO2 + Acyl-carrier protein (R04957, EC 2.3.1.179). Catalysed by 3-oxoacyl-[acyl-carrier-protein] synthase II: 103487541, 103492394, 103496342.
10. 3-Oxooctanoyl-[acp] <=> (3R)-3-Hydroxyoctanoyl-[acyl-carrier protein]. (3R)-3-Hydroxyoctanoyl-[acyl-carrier protein] + NADP+ <=> 3-Oxooctanoyl-[acp] + NADPH + H+ (R04536, EC 1.1.1.100). Catalysed by 3-oxoacyl-[acyl-carrier protein] reductase: 103485974, 103487756, 103502971, 103502973.
11. (3R)-3-Hydroxyoctanoyl-[acyl-carrier protein] <=> trans-Oct-2-enoyl-[acp]. (3R)-3-Hydroxyoctanoyl-[acyl-carrier protein] <=> trans-Oct-2-enoyl-[acp] + H2O (R04537, EC 4.2.1.59). Catalysed by 3-hydroxyacyl-[acyl-carrier-protein] dehydratase: 103494410.
12. trans-Oct-2-enoyl-[acp] <=> Octanoyl-[acp]. Octanoyl-[acp] + NAD+ <=> trans-Oct-2-enoyl-[acp] + NADH + H+ (R04958, EC 1.3.1.9). Catalysed by enoyl-[acyl-carrier protein] reductase I: 103491549, 103492498. Alternatively: Octanoyl-[acp] + NADP+ <=> trans-Oct-2-enoyl-[acp] + NADPH + H+ (R04959, EC 1.3.1.10, 1.3.1.-). Catalysed by enoyl-[acyl-carrier protein] reductase I: 103491549, 103492498; mitochondrial enoyl-[acyl-carrier protein] reductase / trans-2-enoyl-CoA reductase: 103502939.
13. Octanoyl-[acp] + Malonyl-[acyl-carrier protein] <=> 3-Oxodecanoyl-[acp]. Octanoyl-[acp] + Malonyl-[acyl-carrier protein] <=> 3-Oxodecanoyl-[acp] + CO2 + Acyl-carrier protein (R04960, EC 2.3.1.179). Catalysed by 3-oxoacyl-[acyl-carrier-protein] synthase II: 103487541, 103492394, 103496342.
14. 3-Oxodecanoyl-[acp] <=> (3R)-3-Hydroxydecanoyl-[acyl-carrier protein]. (3R)-3-Hydroxydecanoyl-[acyl-carrier protein] + NADP+ <=> 3-Oxodecanoyl-[acp] + NADPH (R04534, EC 1.1.1.100). Catalysed by 3-oxoacyl-[acyl-carrier protein] reductase: 103485974, 103487756, 103502971, 103502973.
15. (3R)-3-Hydroxydecanoyl-[acyl-carrier protein] <=> trans-Dec-2-enoyl-[acp]. (3R)-3-Hydroxydecanoyl-[acyl-carrier protein] <=> trans-Dec-2-enoyl-[acp] + H2O (R04535, EC 4.2.1.59). Catalysed by 3-hydroxyacyl-[acyl-carrier-protein] dehydratase: 103494410.
16. trans-Dec-2-enoyl-[acp] <=> Decanoyl-[acp]. Decanoyl-[acp] + NAD+ <=> trans-Dec-2-enoyl-[acp] + NADH + H+ (R04961, EC 1.3.1.9). Catalysed by enoyl-[acyl-carrier protein] reductase I: 103491549, 103492498. Alternatively: Decanoyl-[acp] + NADP+ <=> trans-Dec-2-enoyl-[acp] + NADPH + H+ (R04962, EC 1.3.1.10, 1.3.1.-). Catalysed by enoyl-[acyl-carrier protein] reductase I: 103491549, 103492498; mitochondrial enoyl-[acyl-carrier protein] reductase / trans-2-enoyl-CoA reductase: 103502939.
17. Decanoyl-[acp] + Malonyl-[acyl-carrier protein] <=> 3-Oxododecanoyl-[acp]. Decanoyl-[acp] + Malonyl-[acyl-carrier protein] <=> 3-Oxododecanoyl-[acp] + CO2 + Acyl-carrier protein (R04963, EC 2.3.1.179). Catalysed by 3-oxoacyl-[acyl-carrier-protein] synthase II: 103487541, 103492394, 103496342.
18. 3-Oxododecanoyl-[acp] <=> (3R)-3-Hydroxydodecanoyl-[acyl-carrier protein]. (3R)-3-Hydroxydodecanoyl-[acyl-carrier protein] + NADP+ <=> 3-Oxododecanoyl-[acp] + NADPH + H+ (R04964, EC 1.1.1.100). Catalysed by 3-oxoacyl-[acyl-carrier protein] reductase: 103485974, 103487756, 103502971, 103502973.
19. (3R)-3-Hydroxydodecanoyl-[acyl-carrier protein] <=> trans-Dodec-2-enoyl-[acp]. (3R)-3-Hydroxydodecanoyl-[acyl-carrier protein] <=> trans-Dodec-2-enoyl-[acp] + H2O (R04965, EC 4.2.1.59). Catalysed by 3-hydroxyacyl-[acyl-carrier-protein] dehydratase: 103494410.
20. trans-Dodec-2-enoyl-[acp] <=> Dodecanoyl-[acyl-carrier protein]. Dodecanoyl-[acyl-carrier protein] + NAD+ <=> trans-Dodec-2-enoyl-[acp] + NADH + H+ (R04724, EC 1.3.1.9). Catalysed by enoyl-[acyl-carrier protein] reductase I: 103491549, 103492498. Alternatively: Dodecanoyl-[acyl-carrier protein] + NADP+ <=> trans-Dodec-2-enoyl-[acp] + NADPH + H+ (R04725, EC 1.3.1.10, 1.3.1.-). Catalysed by enoyl-[acyl-carrier protein] reductase I: 103491549, 103492498; mitochondrial enoyl-[acyl-carrier protein] reductase / trans-2-enoyl-CoA reductase: 103502939.
21. Dodecanoyl-[acyl-carrier protein] + Malonyl-[acyl-carrier protein] <=> 3-Oxotetradecanoyl-[acp]. Dodecanoyl-[acyl-carrier protein] + Malonyl-[acyl-carrier protein] <=> 3-Oxotetradecanoyl-[acp] + CO2 + Acyl-carrier protein (R04726, EC 2.3.1.179). Catalysed by 3-oxoacyl-[acyl-carrier-protein] synthase II: 103487541, 103492394, 103496342.
22. 3-Oxotetradecanoyl-[acp] <=> (3R)-3-Hydroxytetradecanoyl-[acyl-carrier protein]. (3R)-3-Hydroxytetradecanoyl-[acyl-carrier protein] + NADP+ <=> 3-Oxotetradecanoyl-[acp] + NADPH + H+ (R04566, EC 1.1.1.100). Catalysed by 3-oxoacyl-[acyl-carrier protein] reductase: 103485974, 103487756, 103502971, 103502973.
23. (3R)-3-Hydroxytetradecanoyl-[acyl-carrier protein] <=> trans-Tetradec-2-enoyl-[acp]. (3R)-3-Hydroxytetradecanoyl-[acyl-carrier protein] <=> trans-Tetradec-2-enoyl-[acp] + H2O (R04568, EC 4.2.1.59). Catalysed by 3-hydroxyacyl-[acyl-carrier-protein] dehydratase: 103494410.
24. trans-Tetradec-2-enoyl-[acp] <=> Tetradecanoyl-[acp]. Tetradecanoyl-[acp] + NAD+ <=> trans-Tetradec-2-enoyl-[acp] + NADH + H+ (R04966, EC 1.3.1.9). Catalysed by enoyl-[acyl-carrier protein] reductase I: 103491549, 103492498. Alternatively: Tetradecanoyl-[acp] + NADP+ <=> trans-Tetradec-2-enoyl-[acp] + NADPH + H+ (R04967, EC 1.3.1.10, 1.3.1.-). Catalysed by enoyl-[acyl-carrier protein] reductase I: 103491549, 103492498; mitochondrial enoyl-[acyl-carrier protein] reductase / trans-2-enoyl-CoA reductase: 103502939.
25. Tetradecanoyl-[acp] + Malonyl-[acyl-carrier protein] <=> 3-Oxohexadecanoyl-[acp]. Tetradecanoyl-[acp] + Malonyl-[acyl-carrier protein] <=> 3-Oxohexadecanoyl-[acp] + CO2 + Acyl-carrier protein (R04968, EC 2.3.1.179). Catalysed by 3-oxoacyl-[acyl-carrier-protein] synthase II: 103487541, 103492394, 103496342.
26. 3-Oxohexadecanoyl-[acp] <=> (3R)-3-Hydroxypalmitoyl-[acyl-carrier protein]. (3R)-3-Hydroxypalmitoyl-[acyl-carrier protein] + NADP+ <=> 3-Oxohexadecanoyl-[acp] + NADPH + H+ (R04543, EC 1.1.1.100). Catalysed by 3-oxoacyl-[acyl-carrier protein] reductase: 103485974, 103487756, 103502971, 103502973.
27. (3R)-3-Hydroxypalmitoyl-[acyl-carrier protein] <=> trans-Hexadec-2-enoyl-[acp]. (3R)-3-Hydroxypalmitoyl-[acyl-carrier protein] <=> trans-Hexadec-2-enoyl-[acp] + H2O (R04544, EC 4.2.1.59). Catalysed by 3-hydroxyacyl-[acyl-carrier-protein] dehydratase: 103494410.
28. trans-Hexadec-2-enoyl-[acp] <=> Hexadecanoyl-[acp]. Hexadecanoyl-[acp] + NAD+ <=> trans-Hexadec-2-enoyl-[acp] + NADH + H+ (R04969, EC 1.3.1.9). Catalysed by enoyl-[acyl-carrier protein] reductase I: 103491549, 103492498. Alternatively: Hexadecanoyl-[acp] + NADP+ <=> trans-Hexadec-2-enoyl-[acp] + NADPH + H+ (R04970, EC 1.3.1.10, 1.3.1.-). Catalysed by enoyl-[acyl-carrier protein] reductase I: 103491549, 103492498; mitochondrial enoyl-[acyl-carrier protein] reductase / trans-2-enoyl-CoA reductase: 103502939.

beta-Oxidation (module M00087, complete in this genome):
1. Palmitoyl-CoA <=> trans-Hexadec-2-enoyl-CoA. Palmitoyl-CoA + FAD <=> trans-Hexadec-2-enoyl-CoA + FADH2 (R01279, EC 1.3.3.6, 1.3.8.7). Catalysed by acyl-CoA oxidase: 103482592, 103486279, 103494416, 103496003; acyl-CoA dehydrogenase: 103483866.
2. trans-Hexadec-2-enoyl-CoA <=> (S)-3-Hydroxyhexadecanoyl-CoA. (S)-3-Hydroxyhexadecanoyl-CoA <=> trans-Hexadec-2-enoyl-CoA + H2O (R04738, EC 4.2.1.17). Catalysed by enoyl-CoA hydratase: 103497788; enoyl-CoA hydratase/3-hydroxyacyl-CoA dehydrogenase: 103497841, 103497849, 103497860.
3. (S)-3-Hydroxyhexadecanoyl-CoA <=> 3-Oxopalmitoyl-CoA. (S)-3-Hydroxyhexadecanoyl-CoA + NAD+ <=> 3-Oxopalmitoyl-CoA + NADH + H+ (R04737, EC 1.1.1.211, 1.1.1.35). Catalysed by enoyl-CoA hydratase/3-hydroxyacyl-CoA dehydrogenase: 103497841, 103497849, 103497860.
4. 3-Oxopalmitoyl-CoA <=> Tetradecanoyl-CoA + Acetyl-CoA. Tetradecanoyl-CoA + Acetyl-CoA <=> CoA + 3-Oxopalmitoyl-CoA (R03991, EC 2.3.1.16). Catalysed by acetyl-CoA acyltransferase 1: 103483502, 103494904, 103496981.
5. Tetradecanoyl-CoA <=> trans-Tetradec-2-enoyl-CoA. Tetradecanoyl-CoA + FAD <=> trans-Tetradec-2-enoyl-CoA + FADH2 (R03990, EC 1.3.3.6, 1.3.8.7). Catalysed by acyl-CoA oxidase: 103482592, 103486279, 103494416, 103496003; acyl-CoA dehydrogenase: 103483866.
6. trans-Tetradec-2-enoyl-CoA <=> (S)-3-Hydroxytetradecanoyl-CoA. (S)-3-Hydroxytetradecanoyl-CoA <=> trans-Tetradec-2-enoyl-CoA + H2O (R04740, EC 4.2.1.17). Catalysed by enoyl-CoA hydratase: 103497788; enoyl-CoA hydratase/3-hydroxyacyl-CoA dehydrogenase: 103497841, 103497849, 103497860.
7. (S)-3-Hydroxytetradecanoyl-CoA <=> 3-Oxotetradecanoyl-CoA. (S)-3-Hydroxytetradecanoyl-CoA + NAD+ <=> 3-Oxotetradecanoyl-CoA + NADH (R04739, EC 1.1.1.211, 1.1.1.35). Catalysed by enoyl-CoA hydratase/3-hydroxyacyl-CoA dehydrogenase: 103497841, 103497849, 103497860.
8. 3-Oxotetradecanoyl-CoA <=> Lauroyl-CoA + Acetyl-CoA. Lauroyl-CoA + Acetyl-CoA <=> CoA + 3-Oxotetradecanoyl-CoA (R03858, EC 2.3.1.16). Catalysed by acetyl-CoA acyltransferase 1: 103483502, 103494904, 103496981.
9. Lauroyl-CoA <=> 2-trans-Dodecenoyl-CoA. Lauroyl-CoA + FAD <=> 2-trans-Dodecenoyl-CoA + FADH2 (R03857, EC 1.3.3.6, 1.3.8.7). Catalysed by acyl-CoA oxidase: 103482592, 103486279, 103494416, 103496003; acyl-CoA dehydrogenase: 103483866.
10. 2-trans-Dodecenoyl-CoA <=> (S)-3-Hydroxydodecanoyl-CoA. (S)-3-Hydroxydodecanoyl-CoA <=> 2-trans-Dodecenoyl-CoA + H2O (R04170, EC 4.2.1.17). Catalysed by enoyl-CoA hydratase: 103497788; enoyl-CoA hydratase/3-hydroxyacyl-CoA dehydrogenase: 103497841, 103497849, 103497860.
11. (S)-3-Hydroxydodecanoyl-CoA <=> 3-Oxododecanoyl-CoA. (S)-3-Hydroxydodecanoyl-CoA + NAD+ <=> 3-Oxododecanoyl-CoA + NADH + H+ (R04741, EC 1.1.1.211, 1.1.1.35). Catalysed by enoyl-CoA hydratase/3-hydroxyacyl-CoA dehydrogenase: 103497841, 103497849, 103497860.
12. 3-Oxododecanoyl-CoA <=> Decanoyl-CoA + Acetyl-CoA. Decanoyl-CoA + Acetyl-CoA <=> CoA + 3-Oxododecanoyl-CoA (R04742, EC 2.3.1.16). Catalysed by acetyl-CoA acyltransferase 1: 103483502, 103494904, 103496981.
13. Decanoyl-CoA <=> trans-Dec-2-enoyl-CoA. Decanoyl-CoA + FAD <=> trans-Dec-2-enoyl-CoA + FADH2 (R04754, EC 1.3.3.6, 1.3.8.7). Catalysed by acyl-CoA oxidase: 103482592, 103486279, 103494416, 103496003; acyl-CoA dehydrogenase: 103483866.
14. trans-Dec-2-enoyl-CoA <=> (S)-Hydroxydecanoyl-CoA. (S)-Hydroxydecanoyl-CoA <=> trans-Dec-2-enoyl-CoA + H2O (R04744, EC 4.2.1.17). Catalysed by enoyl-CoA hydratase: 103497788; enoyl-CoA hydratase/3-hydroxyacyl-CoA dehydrogenase: 103497841, 103497849, 103497860.
15. (S)-Hydroxydecanoyl-CoA <=> 3-Oxodecanoyl-CoA. (S)-Hydroxydecanoyl-CoA + NAD+ <=> 3-Oxodecanoyl-CoA + NADH + H+ (R04743, EC 1.1.1.211, 1.1.1.35). Catalysed by enoyl-CoA hydratase/3-hydroxyacyl-CoA dehydrogenase: 103497841, 103497849, 103497860.
16. 3-Oxodecanoyl-CoA <=> Octanoyl-CoA + Acetyl-CoA. Octanoyl-CoA + Acetyl-CoA <=> CoA + 3-Oxodecanoyl-CoA (R03778, EC 2.3.1.16). Catalysed by acetyl-CoA acyltransferase 1: 103483502, 103494904, 103496981.
17. Octanoyl-CoA <=> trans-Oct-2-enoyl-CoA. Octanoyl-CoA + FAD <=> trans-Oct-2-enoyl-CoA + FADH2 (R03777, EC 1.3.3.6, 1.3.8.7). Catalysed by acyl-CoA oxidase: 103482592, 103486279, 103494416, 103496003; acyl-CoA dehydrogenase: 103483866.
18. trans-Oct-2-enoyl-CoA <=> (S)-3-Hydroxyoctanoyl-CoA. (S)-3-Hydroxyoctanoyl-CoA <=> trans-Oct-2-enoyl-CoA + H2O (R04746, EC 4.2.1.17). Catalysed by enoyl-CoA hydratase: 103497788; enoyl-CoA hydratase/3-hydroxyacyl-CoA dehydrogenase: 103497841, 103497849, 103497860.
19. (S)-3-Hydroxyoctanoyl-CoA <=> 3-Oxooctanoyl-CoA. (S)-3-Hydroxyoctanoyl-CoA + NAD+ <=> 3-Oxooctanoyl-CoA + NADH + H+ (R04745, EC 1.1.1.211, 1.1.1.35). Catalysed by enoyl-CoA hydratase/3-hydroxyacyl-CoA dehydrogenase: 103497841, 103497849, 103497860.
20. 3-Oxooctanoyl-CoA <=> Hexanoyl-CoA + Acetyl-CoA. Hexanoyl-CoA + Acetyl-CoA <=> CoA + 3-Oxooctanoyl-CoA (R04747, EC 2.3.1.16). Catalysed by acetyl-CoA acyltransferase 1: 103483502, 103494904, 103496981.
21. Hexanoyl-CoA <=> trans-Hex-2-enoyl-CoA. Hexanoyl-CoA + FAD <=> trans-Hex-2-enoyl-CoA + FADH2 (R04751, EC 1.3.3.6, 1.3.8.7). Catalysed by acyl-CoA oxidase: 103482592, 103486279, 103494416, 103496003; acyl-CoA dehydrogenase: 103483866.
22. trans-Hex-2-enoyl-CoA <=> (S)-Hydroxyhexanoyl-CoA. (S)-Hydroxyhexanoyl-CoA <=> trans-Hex-2-enoyl-CoA + H2O (R04749, EC 4.2.1.17). Catalysed by enoyl-CoA hydratase: 103497788; enoyl-CoA hydratase/3-hydroxyacyl-CoA dehydrogenase: 103497841, 103497849, 103497860.
23. (S)-Hydroxyhexanoyl-CoA <=> 3-Oxohexanoyl-CoA. (S)-Hydroxyhexanoyl-CoA + NAD+ <=> 3-Oxohexanoyl-CoA + NADH + H+ (R04748, EC 1.1.1.211, 1.1.1.35). Catalysed by enoyl-CoA hydratase/3-hydroxyacyl-CoA dehydrogenase: 103497841, 103497849, 103497860.
24. 3-Oxohexanoyl-CoA <=> Butanoyl-CoA + Acetyl-CoA. Acetyl-CoA + Butanoyl-CoA <=> CoA + 3-Oxohexanoyl-CoA (R01177, EC 2.3.1.16, 2.3.1.9). Catalysed by acetyl-CoA C-acetyltransferase: 103500505, 103502200; acetyl-CoA acyltransferase 1: 103483502, 103494904, 103496981.
25. Butanoyl-CoA <=> Crotonoyl-CoA. Butanoyl-CoA + FAD <=> FADH2 + Crotonoyl-CoA (R01175, EC 1.3.3.6, 1.3.8.7). Catalysed by acyl-CoA oxidase: 103482592, 103486279, 103494416, 103496003; acyl-CoA dehydrogenase: 103483866.
26. Crotonoyl-CoA <=> (S)-3-Hydroxybutanoyl-CoA. (S)-3-Hydroxybutanoyl-CoA <=> Crotonoyl-CoA + H2O (R03026, EC 4.2.1.17). Catalysed by enoyl-CoA hydratase: 103497788; enoyl-CoA hydratase/3-hydroxyacyl-CoA dehydrogenase: 103497841, 103497849, 103497860.
27. (S)-3-Hydroxybutanoyl-CoA <=> Acetoacetyl-CoA. (S)-3-Hydroxybutanoyl-CoA + NAD+ <=> Acetoacetyl-CoA + NADH + H+ (R01975, EC 1.1.1.35). Catalysed by enoyl-CoA hydratase/3-hydroxyacyl-CoA dehydrogenase: 103497841, 103497849, 103497860.
28. Acetoacetyl-CoA <=> Acetyl-CoA. 2 Acetyl-CoA <=> CoA + Acetoacetyl-CoA (R00238, EC 2.3.1.16, 2.3.1.9). Catalysed by acetyl-CoA C-acetyltransferase: 103500505, 103502200; acetyl-CoA acyltransferase 1: 103483502, 103494904, 103496981.

Phytosterol biosynthesis, squalene 2,3-epoxide => campesterol/sitosterol (module M00917, complete in this genome):
1. (S)-2,3-Epoxysqualene <=> Cycloartenol (R03200, EC 5.4.99.8). Catalysed by cycloartenol synthase: 103500608.
2. Cycloartenol <=> 24-Methylidenecycloartanol. Cycloartenol + S-Adenosyl-L-methionine <=> 24-Methylidenecycloartanol + S-Adenosyl-L-homocysteine (R07481, EC 2.1.1.41). Catalysed by sterol 24-C-methyltransferase: 103500325, 103500326.
3. 24-Methylidenecycloartanol <=> 3beta-Hydroxy-4beta,14alpha-dimethyl-9beta,19-cyclo-5alpha-ergost-24(24(1))-en-4alpha-carboxylate. 24-Methylidenecycloartanol + 6 Ferrocytochrome b5 + 3 Oxygen + 6 H+ <=> 3beta-Hydroxy-4beta,14alpha-dimethyl-9beta,19-cyclo-5alpha-ergost-24(24(1))-en-4alpha-carboxylate + 6 Ferricytochrome b5 + 4 H2O (R12377, EC 1.14.18.10). Catalysed by plant 4,4-dimethylsterol C-4alpha-methyl-monooxygenase: 103490939.
4. 3beta-Hydroxy-4beta,14alpha-dimethyl-9beta,19-cyclo-5alpha-ergost-24(24(1))-en-4alpha-carboxylate <=> Cycloeucalenone. 3beta-Hydroxy-4beta,14alpha-dimethyl-9beta,19-cyclo-5alpha-ergost-24(24(1))-en-4alpha-carboxylate + NAD+ <=> Cycloeucalenone + NADH + CO2 + H+ (R12371, EC 1.1.1.418). Catalysed by plant 3beta-hydroxysteroid-4alpha-carboxylate 3-dehydrogenase: 103483967, 103488530.
5. Cycloeucalenone <=> Cycloeucalenol. Reaction R12399. No gene is listed for this step.
6. Cycloeucalenol <=> Obtusifoliol (R03775, EC 5.5.1.9). Catalysed by cycloeucalenol cycloisomerase: 103484362.
7. Obtusifoliol <=> 4alpha-Methyl-5alpha-ergosta-8,14,24(28)-trien-3beta-ol. Obtusifoliol + 3 [Reduced NADPH---hemoprotein reductase] + 3 Oxygen <=> 4alpha-Methyl-5alpha-ergosta-8,14,24(28)-trien-3beta-ol + Formate + 3 [Oxidized NADPH---hemoprotein reductase] + 4 H2O (R05731, EC 1.14.14.154). Catalysed by sterol 14alpha-demethylase: 103494635.
8. 4alpha-Methyl-5alpha-ergosta-8,14,24(28)-trien-3beta-ol <=> 4alpha-Methylfecosterol. 4alpha-Methyl-5alpha-ergosta-8,14,24(28)-trien-3beta-ol + NADPH + H+ <=> 4alpha-Methylfecosterol + NADP+ (R07483, EC 1.3.1.70). Catalysed by Delta14-sterol reductase: 103486569.
9. 4alpha-Methylfecosterol <=> 24-Methylenelophenol (R07484, EC 5.3.3.5). Catalysed by cholestenol Delta-isomerase: 103494647.
10. 24-Methylenelophenol <=> 24-Ethylidenelophenol. S-Adenosyl-L-methionine + 24-Methylenelophenol <=> S-Adenosyl-L-homocysteine + 24-Ethylidenelophenol (R05776, EC 2.1.1.143). Catalysed by 24-methylenesterol C-methyltransferase: 103503852.
11. 24-Ethylidenelophenol <=> 4alpha-Carboxy-stigmasta-7,24(24(1))-dien-3beta-ol. 24-Ethylidenelophenol + 6 Ferrocytochrome b5 + 3 Oxygen + 6 H+ <=> 4alpha-Carboxy-stigmasta-7,24(24(1))-dien-3beta-ol + 6 Ferricytochrome b5 + 4 H2O (R12379, EC 1.14.18.11). Catalysed by plant 4alpha-monomethylsterol monooxygenase: 103497129.
12. 4alpha-Carboxy-stigmasta-7,24(24(1))-dien-3beta-ol <=> Avenastenone. 4alpha-Carboxy-stigmasta-7,24(24(1))-dien-3beta-ol + NAD+ <=> Avenastenone + NADH + CO2 + H+ (R12376, EC 1.1.1.418). Catalysed by plant 3beta-hydroxysteroid-4alpha-carboxylate 3-dehydrogenase: 103483967, 103488530.
13. Avenastenone <=> Delta7-Avenasterol. Reaction R12401. No gene is listed for this step.
14. Delta7-Avenasterol <=> 5-Dehydroavenasterol. Delta7-Avenasterol + 2 Ferrocytochrome b5 + Oxygen + 2 H+ <=> 5-Dehydroavenasterol + 2 Ferricytochrome b5 + 2 H2O (R07486, EC 1.14.19.20). Catalysed by Delta7-sterol 5-desaturase: 103487532.
15. 5-Dehydroavenasterol <=> Isofucosterol (R07487, EC 1.3.1.21). Catalysed by 7-dehydrocholesterol reductase: 103500620.
16. Isofucosterol <=> beta-Sitosterol. Isofucosterol + NADPH + H+ <=> beta-Sitosterol + NADP+ (R07488, EC 1.3.1.-). Catalysed by Delta24-sterol reductase: 103499124, 103499976.
17. From the product of step 9: 24-Methylenelophenol <=> 3beta-Hydroxyergosta-7,24(24(1))-dien-4alpha-carboxylate. 24-Methylenelophenol + 6 Ferrocytochrome b5 + 3 Oxygen + 6 H+ <=> 3beta-Hydroxyergosta-7,24(24(1))-dien-4alpha-carboxylate + 6 Ferricytochrome b5 + 4 H2O (R12378, EC 1.14.18.11). Catalysed by plant 4alpha-monomethylsterol monooxygenase: 103497129.
18. 3beta-Hydroxyergosta-7,24(24(1))-dien-4alpha-carboxylate <=> Episterone. 3beta-Hydroxyergosta-7,24(24(1))-dien-4alpha-carboxylate + NAD+ <=> Episterone + NADH + CO2 + H+ (R12375, EC 1.1.1.418). Catalysed by plant 3beta-hydroxysteroid-4alpha-carboxylate 3-dehydrogenase: 103483967, 103488530.
19. Episterone <=> Episterol. Reaction R12400. No gene is listed for this step.
20. Episterol <=> 5-Dehydroepisterol. Episterol + 2 Ferrocytochrome b5 + Oxygen + 2 H+ <=> 5-Dehydroepisterol + 2 Ferricytochrome b5 + 2 H2O (R07491, EC 1.14.19.20). Catalysed by Delta7-sterol 5-desaturase: 103487532.
21. 5-Dehydroepisterol <=> 24-Methylenecholesterol (R07492, EC 1.3.1.21). Catalysed by 7-dehydrocholesterol reductase: 103500620.
22. 24-Methylenecholesterol <=> Campesterol. 24-Methylenecholesterol + NADPH + H+ <=> Campesterol + NADP+ (R07493, EC 1.3.1.-). Catalysed by Delta24-sterol reductase: 103499124, 103499976.

Jasmonic acid biosynthesis (module M00113, complete in this genome):
1. (9Z,12Z,15Z)-Octadecatrienoic acid <=> 13(S)-HPOT. (9Z,12Z,15Z)-Octadecatrienoic acid + Oxygen <=> 13(S)-HPOT (R07869, EC 1.13.11.12). Catalysed by lipoxygenase: 103488906, 103491538, 103491539, 103491540, 103491543, 103491544, 103491674, 103491676, 103492581, 103500686, 107990336, 107991008, 107992326.
2. 13(S)-HPOT <=> (9Z,15Z)-(13S)-12,13-Epoxyoctadeca-9,11,15-trienoic acid. 13(S)-HPOT <=> (9Z,15Z)-(13S)-12,13-Epoxyoctadeca-9,11,15-trienoic acid + H2O (R07863, EC 4.2.1.92). Catalysed by hydroperoxide dehydratase: 103487935, 103495194, HPL (103495195), 127148780.
3. (9Z,15Z)-(13S)-12,13-Epoxyoctadeca-9,11,15-trienoic acid <=> (9S,13S,15Z)-12-Oxophyto-10,15-dienoate (R03402, EC 5.3.99.6). Catalysed by allene oxide cyclase: 103498591, 103503379.
4. (9S,13S,15Z)-12-Oxophyto-10,15-dienoate <=> (9S,13S,15Z)-12-Oxo-10,11-dihydrophyto-15-enoate. (9S,13S,15Z)-12-Oxo-10,11-dihydrophyto-15-enoate + NADP+ <=> (9S,13S,15Z)-12-Oxophyto-10,15-dienoate + NADPH + H+ (R03401, EC 1.3.1.42). Catalysed by 12-oxophytodienoic acid reductase: 103485373, 103492363, 103504156.
5. (9S,13S,15Z)-12-Oxo-10,11-dihydrophyto-15-enoate <=> OPC8-CoA. ATP + (9S,13S,15Z)-12-Oxo-10,11-dihydrophyto-15-enoate + CoA <=> AMP + Diphosphate + OPC8-CoA (R07887, EC 6.2.1.-). Catalysed by OPC-8:0 CoA ligase 1: 103489425, 103493797.
6. OPC8-CoA <=> trans-2-Enoyl-OPC8-CoA. OPC8-CoA + FAD <=> trans-2-Enoyl-OPC8-CoA + FADH2 (R07888, EC 1.3.3.6). Catalysed by acyl-CoA oxidase: 103482592, 103486279, 103494416, 103496003.
7. trans-2-Enoyl-OPC8-CoA => 3-Oxo-OPC8-CoA. 3-Hydroxy-OPC8-CoA <=> trans-2-Enoyl-OPC8-CoA + H2O (R07889, EC 4.2.1.17). Catalysed by enoyl-CoA hydratase/3-hydroxyacyl-CoA dehydrogenase: 103497841, 103497849, 103497860. Alternatively: 3-Hydroxy-OPC8-CoA + NAD+ <=> 3-Oxo-OPC8-CoA + NADH + H+ (R07890, EC 1.1.1.211, 1.1.1.35). Catalysed by enoyl-CoA hydratase/3-hydroxyacyl-CoA dehydrogenase: 103497841, 103497849, 103497860.
8. 3-Oxo-OPC8-CoA <=> OPC6-CoA. OPC6-CoA + Acetyl-CoA <=> CoA + 3-Oxo-OPC8-CoA (R07891, EC 2.3.1.16). Catalysed by acetyl-CoA acyltransferase 1: 103483502, 103494904, 103496981.
9. OPC6-CoA <=> trans-2-Enoyl-OPC6-CoA. OPC6-CoA + FAD <=> trans-2-Enoyl-OPC6-CoA + FADH2 (R07892, EC 1.3.3.6). Catalysed by acyl-CoA oxidase: 103482592, 103486279, 103494416, 103496003.
10. trans-2-Enoyl-OPC6-CoA => 3-Oxo-OPC6-CoA. 3-Hydroxy-OPC6-CoA <=> trans-2-Enoyl-OPC6-CoA + H2O (R07893, EC 4.2.1.17). Catalysed by enoyl-CoA hydratase/3-hydroxyacyl-CoA dehydrogenase: 103497841, 103497849, 103497860. Alternatively: 3-Hydroxy-OPC6-CoA + NAD+ <=> 3-Oxo-OPC6-CoA + NADH + H+ (R07894, EC 1.1.1.211, 1.1.1.35). Catalysed by enoyl-CoA hydratase/3-hydroxyacyl-CoA dehydrogenase: 103497841, 103497849, 103497860.
11. 3-Oxo-OPC6-CoA <=> OPC4-CoA. OPC4-CoA + Acetyl-CoA <=> CoA + 3-Oxo-OPC6-CoA (R07895, EC 2.3.1.16). Catalysed by acetyl-CoA acyltransferase 1: 103483502, 103494904, 103496981.
12. OPC4-CoA <=> trans-2-Enoyl-OPC4-CoA. OPC4-CoA + FAD <=> trans-2-Enoyl-OPC4-CoA + FADH2 (R07896, EC 1.3.3.6). Catalysed by acyl-CoA oxidase: 103482592, 103486279, 103494416, 103496003.
13. trans-2-Enoyl-OPC4-CoA => 3-Oxo-OPC4-CoA. 3-Hydroxy-OPC4-CoA <=> trans-2-Enoyl-OPC4-CoA + H2O (R07897, EC 4.2.1.17). Catalysed by enoyl-CoA hydratase/3-hydroxyacyl-CoA dehydrogenase: 103497841, 103497849, 103497860. Alternatively: 3-Hydroxy-OPC4-CoA + NAD+ <=> 3-Oxo-OPC4-CoA + NADH + H+ (R07898, EC 1.1.1.211, 1.1.1.35). Catalysed by enoyl-CoA hydratase/3-hydroxyacyl-CoA dehydrogenase: 103497841, 103497849, 103497860.
14. 3-Oxo-OPC4-CoA <=> (+)-7-Isojasmonic acid CoA. (+)-7-Isojasmonic acid CoA + Acetyl-CoA <=> CoA + 3-Oxo-OPC4-CoA (R07899, EC 2.3.1.16). Catalysed by acetyl-CoA acyltransferase 1: 103483502, 103494904, 103496981.
15. (+)-7-Isojasmonic acid CoA <=> (+)-7-Isojasmonic acid. Reaction R07902. No gene is listed for this step.

N-glycan precursor biosynthesis (module M00055, complete in this genome):
1. Dolichyl phosphate <=> N-Acetyl-D-glucosaminyldiphosphodolichol. UDP-N-acetyl-alpha-D-glucosamine + Dolichyl phosphate <=> UMP + N-Acetyl-D-glucosaminyldiphosphodolichol (R05969, EC 2.7.8.15). Catalysed by UDP-N-acetylglucosamine--dolichyl-phosphate N-acetylglucosaminephosphotransferase: 103491155.
2. N-Acetyl-D-glucosaminyldiphosphodolichol <=> N,N'-Chitobiosyldiphosphodolichol. UDP-N-acetyl-D-glucosamine + N-Acetyl-D-glucosaminyldiphosphodolichol <=> UDP + N,N'-Chitobiosyldiphosphodolichol (R05970, EC 2.4.1.141). Catalysed by beta-1,4-N-acetylglucosaminyltransferase: 103492189; beta-1,4-N-acetylglucosaminyltransferase: 103490767.
3. N,N'-Chitobiosyldiphosphodolichol <=> (GlcNAc)2 (Man)1 (PP-Dol)1. GDP-D-mannose + N,N'-Chitobiosyldiphosphodolichol <=> GDP + G00003 (R05972, EC 2.4.1.142). Catalysed by beta-1,4-mannosyltransferase: 103499272.
4. (GlcNAc)2 (Man)1 (PP-Dol)1 <=> (GlcNAc)2 (Man)2 (PP-Dol)1. GDP-D-mannose + G00003 <=> GDP + G00004 (R05973, EC 2.4.1.132). Catalysed by alpha-1,3/alpha-1,6-mannosyltransferase: 103492951.
5. (GlcNAc)2 (Man)2 (PP-Dol)1 <=> (GlcNAc)2 (Man)3 (PP-Dol)1. GDP-D-mannose + G00004 <=> GDP + G00005 (R06238, EC 2.4.1.257). Catalysed by alpha-1,3/alpha-1,6-mannosyltransferase: 103492951.
6. (GlcNAc)2 (Man)3 (PP-Dol)1 <=> (GlcNAc)2 (Man)4 (PP-Dol)1. G00005 + GDP-D-mannose <=> G10526 + GDP (R06127, EC 2.4.1.131). Catalysed by alpha-1,2-mannosyltransferase: 103495121.
7. (GlcNAc)2 (Man)4 (PP-Dol)1 <=> (GlcNAc)2 (Man)5 (PP-Dol)1. G10526 + GDP-D-mannose <=> G00006 + GDP (R06128, EC 2.4.1.131). Catalysed by alpha-1,2-mannosyltransferase: 103495121.
8. (GlcNAc)2 (Man)5 (PP-Dol)1 <=> (GlcNAc)2 (Man)6 (PP-Dol)1. Dolichyl phosphate D-mannose + G00006 <=> Dolichyl phosphate + G10595 (R06258, EC 2.4.1.258). Catalysed by alpha-1,3-mannosyltransferase: 103492832.
9. (GlcNAc)2 (Man)6 (PP-Dol)1 <=> (GlcNAc)2 (Man)7 (PP-Dol)1. Dolichyl phosphate D-mannose + G10595 <=> Dolichyl phosphate + G10596 (R06259, EC 2.4.1.259). Catalysed by alpha-1,2-mannosyltransferase: 103501811.
10. (GlcNAc)2 (Man)7 (PP-Dol)1 <=> (GlcNAc)2 (Man)8 (PP-Dol)1. Dolichyl phosphate D-mannose + G10596 <=> Dolichyl phosphate + G10597 (R06260, EC 2.4.1.260). Catalysed by alpha-1,6-mannosyltransferase: 103498998.
11. (GlcNAc)2 (Man)8 (PP-Dol)1 <=> (GlcNAc)2 (Man)9 (PP-Dol)1. Dolichyl phosphate D-mannose + G10597 <=> Dolichyl phosphate + G00007 (R06261, EC 2.4.1.261). Catalysed by alpha-1,2-mannosyltransferase: 103501811.
